One subsystem of Ralstonia solanacearum (kerima01/FluxAnalysis_Ralstonia), a genome-scale metabolic model of Ralstonia solanacearum: 3 reactions and 3 genes.

reaction | equation | compartment | EC | gene rule | PMID
altronate_hydrolase | D_Altronate → H2O + 2 Dehydro 3 deoxy D gluconate | cytoplasm | 4.2.1.7 | RSp1615 | -
2 dehydro 3 deoxygluconokinase | ATP + 2 Dehydro 3 deoxy D gluconate → 2 Dehydro 3 deoxy D gluconate 6 phosphate + proton H + ADP | cytoplasm | 2.7.1.178, 2.7.1.45 | RSp1184 | -
D galacturonate dehydrogenase | H2O + NAD+ + D_Galacturonate → Nicotinamide adenine dinucleotide reduced + 2 proton H + D_Galactarate | cytoplasm | - | RSp0831 | -

Genes: RSp1615, RSp0831, RSp1184

Subsystem: D galacturonate degradation